1497953.0 (lanl/friendlyNets): Cysteine and methionine metabolism
Organism: Bacteroidales bacterium KA00251
6 reactions and 2 genes.
The model file names no subsystems; reactions are grouped by the subsystem or pathway that their identifiers have in BiGG, VMH, KEGG or MetaCyc, so a group may be only a fragment of its pathway.

1. S-Adenosyl-L-homocysteine hydrolase, EC 3.3.1.1
   H2O + S-Adenosyl-homocysteine -> Homocysteine + Adenosine  (cytosol)

2. 5-Methyltetrahydrofolate:L-homocysteine S-methyltransferase, EC 2.1.1.13
   Homocysteine + 5-Methyltetrahydrofolate -> L-Methionine + Tetrahydrofolate  (cytosol)

3. ATP:L-methionine S-adenosyltransferase, EC 2.5.1.6
   L-Methionine + H2O + ATP -> S-Adenosyl-L-methionine + Phosphate + PPi + H+  (cytosol)
   Genes: WP_066042649.1

4. L-methionine methanethiol-lyase (deaminating;2-oxobutanoate-forming), EC 4.4.1.11
   H2O + L-Methionine <-> 2-Oxobutyrate + MTTL + NH3  (cytosol)
   Genes: WP_156442442.1

5. Succinyl-CoA:L-homoserine O-succinyltransferase, EC 2.3.1.46
   Succinyl-CoA + L-Homoserine -> O-Succinyl-L-homoserine + CoA  (cytosol)

6. O-Succinyl-L-homoserine succinate-lyase (adding cysteine), EC 2.5.1.48, 4.2.99.9
   L-Cysteine + O-Succinyl-L-homoserine -> (2R)-2-azaniumyl-4-{[(2R)-2-azaniumyl-2-carboxylatoethyl]sulfanyl}butanoate + Succinate + H+  (cytosol)